Primary bile acid biosynthesis in Acinetobacter baumannii (strain AB0057)
Subsystem of Path2Models BMID000000141096, a genome-scale metabolic model of Acinetobacter baumannii (strain AB0057). It holds 2 reactions and 1 gene.
The model assigns no subsystems; reactions are grouped by the KEGG pathway of their KEGG reaction, so a group may be only a fragment of its pathway. Arrows are two-way because the pipeline did not curate directions.

- (25R)-3alpha,7alpha,12alpha-trihydroxy-5beta-cholestan-26-oyl-CoA(4-) <-> (25S)-3α,7α,12α-trihydroxy-5β-cholestanoyl-CoA in the intracellular. 3alpha,7alpha,12alpha-trihydroxy-5beta-cholestan-26-oyl-CoA 25-epimerase (EC 5.1.99.4), encoded by MetaCyc_GHQY_3338_MONOMER.
- (25R)-3alpha,7alpha-dihydroxy-5beta-cholestan-26-oyl-CoA(4-) <-> (25S)-3α,7α-dihydroxy-5β-cholestanoyl-CoA in the intracellular. 3alpha,7alpha-dihydroxy-5beta-cholestanoyl-CoA 25-epimerase (EC 5.1.99.4), encoded by MetaCyc_GHQY_3338_MONOMER.